Nucleotide Salvage Pathway in Saccharomyces cerevisiae
Subsystem of Lahtvee2016 - Automatically generated model for S. cerevisiae - etoh20_3 (BioModels MODEL1511100002), a genome-scale metabolic model of Saccharomyces cerevisiae. It holds 8 reactions.

1. nucleoside-diphosphatase (GDP) (r0395)
   GDP + H2O → GMP + phosphate  (cytosol)

2. 5'-nucleotidase (IMP) (r0389)
   IMP + H2O → inosine + phosphate  (cytosol)

3. 5'-nucleotidase (UMP) (r0431)
   UMP + H2O → uridine + phosphate  (cytosol)

4. 5'-nucleotidase (CMP) (r0430)
   CMP + H2O → cytidine + phosphate  (cytosol)

5. ribonucleoside-triphosphate reductase (ATP) (r1146_OLD)
   ATP + reduced thioredoxin → dATP + H2O + oxidized thioredoxin  (cytosol)

6. ribonucleoside-triphosphate reductase (GTP) (r1147b_OLD)
   GTP + reduced thioredoxin ⇌ dGTP + H2O + oxidized thioredoxin  (cytosol)

7. ribonucleoside-triphosphate reductase (CTP) (r1148_OLD)
   CTP + reduced thioredoxin ⇌ dCTP + H2O + oxidized thioredoxin  (cytosol)

8. ribonucleoside-triphosphate reductase (UTP) (r1149_OLD)
   dUTP + H2O + oxidized thioredoxin → UTP + reduced thioredoxin  (cytosol)